NT5074 (franciscozorrilla/melanie_screen_GEMs): Transport, Inner Membrane (part 1 of 2)
Organism: an organism or community that the file does not name
162 reactions and 53 genes.
The model file names no subsystems; reactions are grouped by the subsystem or pathway that their identifiers have in BiGG, VMH, KEGG or MetaCyc, so a group may be only a fragment of its pathway.

reaction | equation | compartment | EC | gene rule | PMID
1,2 diacylglycerol transport via flipping (periplasm to cytoplasm, n-C16:1) | 1,2-Diacyl-sn-glycerol (dihexadec-9-enoyl, n-C16:1) [periplasm] -> 1,2-Diacyl-sn-glycerol (dihexadec-9-enoyl, n-C16:1) [cytosol] | several | - | - | -
1,2 diacylglycerol transport via flipping (periplasm to cytoplasm, n-C18:1) | 1,2-Diacyl-sn-glycerol (dioctadec-11-enoyl, n-C18:1) [periplasm] -> 1,2-Diacyl-sn-glycerol (dioctadec-11-enoyl, n-C18:1) [cytosol] | several | - | - | -
1,4-alpha-D-glucan transport via ABC system (periplasm) | ATP [cytosol] + H2O [cytosol] + 1,4-alpha-D-glucan [periplasm] -> 1,4-alpha-D-glucan [cytosol] + ADP [cytosol] + H+ [cytosol] + Phosphate [cytosol] | several | - | - | -
2-Acyl-sn-glycero-3-phosphatidate (n-C12:0) transporter via facilitated diffusion (periplasm) | 2-dodecanoyl-sn-glycerol 3-phosphate [periplasm] -> 2-dodecanoyl-sn-glycerol 3-phosphate [cytosol] | several | - | - | -
2-Acyl-sn-glycero-3-phosphatidate (n-C14:0) transporter via facilitated diffusion (periplasm) | 2-tetradecanoyl-sn-glycerol 3-phosphate [periplasm] -> 2-tetradecanoyl-sn-glycerol 3-phosphate [cytosol] | several | - | - | -
2-Acyl-sn-glycero-3-phosphatidate (n-C14:1) transporter via facilitated diffusion (periplasm) | 2-tetradec-7-enoyl-sn-glycerol 3-phosphate [periplasm] -> 2-tetradec-7-enoyl-sn-glycerol 3-phosphate [cytosol] | several | - | - | -
2-Acyl-sn-glycero-3-phosphatidate (n-C16:0) transporter via facilitated diffusion (periplasm) | 2-hexadecanoyl-sn-glycerol 3-phosphate [periplasm] -> 2-hexadecanoyl-sn-glycerol 3-phosphate [cytosol] | several | - | - | -
2-Acyl-sn-glycero-3-phosphatidate (n-C16:1) transporter via facilitated diffusion (periplasm) | 2-hexadec-9-enoyl-sn-glycerol 3-phosphate [periplasm] -> 2-hexadec-9-enoyl-sn-glycerol 3-phosphate [cytosol] | several | - | - | -
2-Acyl-sn-glycero-3-phosphatidate (n-C18:0) transporter via facilitated diffusion (periplasm) | 2-octadecanoyl-sn-glycerol 3-phosphate [periplasm] -> 2-octadecanoyl-sn-glycerol 3-phosphate [cytosol] | several | - | - | -
2-Acyl-sn-glycero-3-phosphatidate (n-C18:1) transporter via facilitated diffusion (periplasm) | 2-octadec-11-enoyl-sn-glycerol 3-phosphate [periplasm] -> 2-octadec-11-enoyl-sn-glycerol 3-phosphate [cytosol] | several | - | - | -
2-Acyl-sn-glycero-3-phosphoethanolamine (n-C12:0) transporter via facilitated diffusion (periplasm) | 2-Acyl-sn-glycero-3-phosphoethanolamine (n-C12:0) [periplasm] -> 2-Acyl-sn-glycero-3-phosphoethanolamine (n-C12:0) [cytosol] | several | - | - | -
2-Acyl-sn-glycero-3-phosphoethanolamine (n-C14:0) transporter via facilitated diffusion (periplasm) | 2-Acyl-sn-glycero-3-phosphoethanolamine (n-C14:0) [periplasm] -> 2-Acyl-sn-glycero-3-phosphoethanolamine (n-C14:0) [cytosol] | several | - | - | -
2-Acyl-sn-glycero-3-phosphoethanolamine (n-C14:1) transporter via facilitated diffusion (periplasm) | 2-Acyl-sn-glycero-3-phosphoethanolamine (n-C14:1) [periplasm] -> 2-Acyl-sn-glycero-3-phosphoethanolamine (n-C14:1) [cytosol] | several | - | - | -
2-Acyl-sn-glycero-3-phosphoethanolamine (n-C16:0) transporter via facilitated diffusion (periplasm) | 2-Acyl-sn-glycero-3-phosphoethanolamine (n-C16:0) [periplasm] -> 2-Acyl-sn-glycero-3-phosphoethanolamine (n-C16:0) [cytosol] | several | - | - | -
2-Acyl-sn-glycero-3-phosphoethanolamine (n-C16:1) transporter via facilitated diffusion (periplasm) | 2-Acyl-sn-glycero-3-phosphoethanolamine (n-C16:1) [periplasm] -> 2-Acyl-sn-glycero-3-phosphoethanolamine (n-C16:1) [cytosol] | several | - | - | -
2-Acyl-sn-glycero-3-phosphoethanolamine (n-C18:0) transporter via facilitated diffusion (periplasm) | 2-Acyl-sn-glycero-3-phosphoethanolamine (n-C18:0) [periplasm] -> 2-Acyl-sn-glycero-3-phosphoethanolamine (n-C18:0) [cytosol] | several | - | - | -
2-Acyl-sn-glycero-3-phosphoethanolamine (n-C18:1) transporter via facilitated diffusion (periplasm) | 2-Acyl-sn-glycero-3-phosphoethanolamine (n-C18:1) [periplasm] -> 2-Acyl-sn-glycero-3-phosphoethanolamine (n-C18:1) [cytosol] | several | - | - | -
2-Acyl-sn-glycero-3-phosphoglycerol (n-C12:0) transporter via facilitated diffusion (periplasm) | 2-Acyl-sn-glycero-3-phosphoglycerol (n-C12:0) [periplasm] -> 2-Acyl-sn-glycero-3-phosphoglycerol (n-C12:0) [cytosol] | several | - | - | -
2-Acyl-sn-glycero-3-phosphoglycerol (n-C14:0) transporter via facilitated diffusion (periplasm) | 2-Acyl-sn-glycero-3-phosphoglycerol (n-C14:0) [periplasm] -> 2-Acyl-sn-glycero-3-phosphoglycerol (n-C14:0) [cytosol] | several | - | - | -
2-Acyl-sn-glycero-3-phosphoglycerol (n-C14:1) transporter via facilitated diffusion (periplasm) | 2-Acyl-sn-glycero-3-phosphoglycerol (n-C14:1) [periplasm] -> 2-Acyl-sn-glycero-3-phosphoglycerol (n-C14:1) [cytosol] | several | - | - | -
2-Acyl-sn-glycero-3-phosphoglycerol (n-C16:0) transporter via facilitated diffusion (periplasm) | 2-Acyl-sn-glycero-3-phosphoglycerol (n-C16:0) [periplasm] -> 2-Acyl-sn-glycero-3-phosphoglycerol (n-C16:0) [cytosol] | several | - | - | -
2-Acyl-sn-glycero-3-phosphoglycerol (n-C16:1) transporter via facilitated diffusion (periplasm) | 2-Acyl-sn-glycero-3-phosphoglycerol (n-C16:1) [periplasm] -> 2-Acyl-sn-glycero-3-phosphoglycerol (n-C16:1) [cytosol] | several | - | - | -
2-Acyl-sn-glycero-3-phosphoglycerol (n-C18:0) transporter via facilitated diffusion (periplasm) | 2-Acyl-sn-glycero-3-phosphoglycerol (n-C18:0) [periplasm] -> 2-Acyl-sn-glycero-3-phosphoglycerol (n-C18:0) [cytosol] | several | - | - | -
2-Acyl-sn-glycero-3-phosphoglycerol (n-C18:1) transporter via facilitated diffusion (periplasm) | 2-Acyl-sn-glycero-3-phosphoglycerol (n-C18:1) [periplasm] -> 2-Acyl-sn-glycero-3-phosphoglycerol (n-C18:1) [cytosol] | several | - | - | -
3,4DHBZ1t LPAREN pp RPAREN | H+ [periplasm] + 3,4-Dihydroxybenzoate [periplasm] <-> H+ [cytosol] + 3,4-Dihydroxybenzoate [cytosol] | several | - | NZ_CP050956_1_4107 | -
3OXOADPt LPAREN pp RPAREN | H+ [periplasm] + 3-Oxoadipate [periplasm] <-> H+ [cytosol] + 3-Oxoadipate [cytosol] | several | - | - | -
4-hydroxybenzoaldehyde transport in via proton symport  (periplasm) | H+ [periplasm] + 4-Hydroxybenzaldehyde [periplasm] -> H+ [cytosol] + 4-Hydroxybenzaldehyde [cytosol] | several | - | - | -
4 hydroxyphenylacetate transport in via proton symport periplasm | H+ [periplasm] + 4-Hydroxyphenylacetate [periplasm] -> H+ [cytosol] + 4-Hydroxyphenylacetate [cytosol] | several | - | NZ_CP050956_1_1419 or NZ_CP050956_1_1880 | -
4-hydroxy-L-threonine transport | H+ [periplasm] + 4-Hydroxy-L-threonine [periplasm] <-> 4-Hydroxy-L-threonine [cytosol] + H+ [cytosol] | several | - | - | -
5-Dehydro-D-gluconate transport via proton symport, reversible (periplasm) | 5-Dehydro-D-gluconate [periplasm] + H+ [periplasm] <-> 5-Dehydro-D-gluconate [cytosol] + H+ [cytosol] | several | - | NZ_CP050956_1_3812 | -
Na+/Acetate symport (periplasm) | Acetate [periplasm] + Sodium [periplasm] <-> Acetate [cytosol] + Sodium [cytosol] | several | - | - | -
Adenine transport via proton symport (reversible) (periplasm) | Adenine [periplasm] + H+ [periplasm] <-> Adenine [cytosol] + H+ [cytosol] | several | - | NZ_CP050956_1_4003 | -
2-oxoglutarate reversible transport via symport (periplasm) | 2-Oxoglutarate [periplasm] + H+ [periplasm] <-> 2-Oxoglutarate [cytosol] + H+ [cytosol] | several | - | NZ_CP050956_1_411 | -
L-alanine transport via ABC system (periplasm) | ATP [cytosol] + H2O [cytosol] + L-Alanine [periplasm] -> ADP [cytosol] + L-Alanine [cytosol] + H+ [cytosol] + Phosphate [cytosol] | several | - | NZ_CP050956_1_2982 or (NZ_CP050956_1_2982 and NZ_CP050956_1_3384) | -
D-alanyl-D-alanine (DalaDala) transport via ABC system (periplasm) | ATP [cytosol] + H2O [cytosol] + D-Alanyl-D-alanine [periplasm] -> ADP [cytosol] + D-Alanyl-D-alanine [cytosol] + H+ [cytosol] + Phosphate [cytosol] | several | - | NZ_CP050956_1_2982 | -
L-arginine transport via ABC system (periplasm) | ATP [cytosol] + H2O [cytosol] + L-Arginine [periplasm] -> ADP [cytosol] + L-Arginine [cytosol] + H+ [cytosol] + Phosphate [cytosol] | several | 3.6.3.21 | NZ_CP050956_1_1744 or NZ_CP050956_1_237 | -
Arsenite transporter via sodium antiport (periplasm) | Arsenite [cytosol] + Sodium [periplasm] -> Sodium [cytosol] + Arsenite [periplasm] | several | - | - | -
Arsenate reversible transport via symport (periplasm) | H+ [periplasm] + Arsenate [periplasm] <-> Arsenate [cytosol] + H+ [cytosol] | several | - | - | -
L-aspartate transport via ABC system (periplasm) | ATP [cytosol] + H2O [cytosol] + L-Aspartate [periplasm] -> ADP [cytosol] + L-Aspartate [cytosol] + H+ [cytosol] + Phosphate [cytosol] | several | 3.6.3.21 | NZ_CP050956_1_392 | -
L-asparate transport via proton symport (3 H) (periplasm) | L-Aspartate [periplasm] + 3 H+ [periplasm] -> L-Aspartate [cytosol] + 3 H+ [cytosol] | several | - | NZ_CP050956_1_326 | -
Butanol transport via proton symport (periplasm) | H+ [periplasm] + Butanol [periplasm] <-> H+ [cytosol] + Butanol [cytosol] | several | - | - | -
Butyrate transport via proton symport, reversible (periplasm) | Butyrate (n-C4:0) [periplasm] + H+ [periplasm] <-> Butyrate (n-C4:0) [cytosol] + H+ [cytosol] | several | - | - | -
Cadmium (Cd+2) transport out via proton antiport (periplasm) | Cadmium [cytosol] + H+ [periplasm] + Potassium [periplasm] -> H+ [cytosol] + Potassium [cytosol] + Cadmium [periplasm] | several | - | (NZ_CP050956_1_2892 and NZ_CP050956_1_2893 and NZ_CP050956_1_2894) or (NZ_CP050956_1_3511 and NZ_CP050956_1_3512 and NZ_CP050956_1_3513) or (NZ_CP050956_1_2892 and NZ_CP050956_1_2893 and NZ_CP050956_1_2894 and NZ_CP050956_1_3585) or (NZ_CP050956_1_3511 and NZ_CP050956_1_3512 and NZ_CP050956_1_3513 and NZ_CP050956_1_3585) | -
L-Cysteinylglycine (Cys-Gly) transport via ABC system (periplasm) | ATP [cytosol] + H2O [cytosol] + Cys-Gly [periplasm] -> ADP [cytosol] + Cys-Gly [cytosol] + H+ [cytosol] + Phosphate [cytosol] | several | - | NZ_CP050956_1_2982 | -
CO2 transporter via diffusion (periplasm) | CO2 [periplasm] <-> CO2 [cytosol] | several | - | none (spontaneous) | -
Cobalt transport out via proton antiporter (periplasm) | Co2+ [cytosol] + H+ [periplasm] + Potassium [periplasm] -> H+ [cytosol] + Potassium [cytosol] + Co2+ [periplasm] | several | - | (NZ_CP050956_1_2892 and NZ_CP050956_1_2893 and NZ_CP050956_1_2894) or (NZ_CP050956_1_3511 and NZ_CP050956_1_3512 and NZ_CP050956_1_3513) or (NZ_CP050956_1_2892 and NZ_CP050956_1_2893 and NZ_CP050956_1_2894 and NZ_CP050956_1_3585) or (NZ_CP050956_1_3511 and NZ_CP050956_1_3512 and NZ_CP050956_1_3513 and NZ_CP050956_1_3585) | -
L-carnitine transport via ABC system (periplasm) | ATP [cytosol] + H2O [cytosol] + L-Carnitine [periplasm] -> ADP [cytosol] + L-Carnitine [cytosol] + H+ [cytosol] + Phosphate [cytosol] | several | - | NZ_CP050956_1_2604 or (NZ_CP050956_1_2604 and NZ_CP050956_1_871) | -
L-carnitine outward transport (H+ antiport) | L-Carnitine [periplasm] + H+ [periplasm] <-> L-Carnitine [cytosol] + H+ [cytosol] | several | - | - | -
D-carnitine transport via ABC system (periplasm) | ATP [cytosol] + H2O [cytosol] + D-Carnitine [periplasm] -> ADP [cytosol] + D-Carnitine [cytosol] + H+ [cytosol] + Phosphate [cytosol] | several | - | NZ_CP050956_1_2604 or (NZ_CP050956_1_2604 and NZ_CP050956_1_871) | -
D-carnitine outward transport (H+ antiport) | D-Carnitine [periplasm] + H+ [periplasm] <-> D-Carnitine [cytosol] + H+ [cytosol] | several | - | - | -
Carnitine/butyrobetaine antiporter (periplasm) | Gamma-butyrobetaine [cytosol] + L-Carnitine [periplasm] -> L-Carnitine [cytosol] + Gamma-butyrobetaine [periplasm] | several | - | - | -
Cytidine transport in via proton symport (periplasm) | Cytidine [periplasm] + H+ [periplasm] <-> Cytidine [cytosol] + H+ [cytosol] | several | - | - | -
D-arabinose transport via proton antiport (periplasm) | H+ [periplasm] + D Arabinose [cytosol] -> H+ [cytosol] + D Arabinose [periplasm] | several | - | NZ_CP050956_1_4127 | -
Ethanol reversible transport via diffusion (periplasm) | Ethanol [periplasm] <-> Ethanol [cytosol] | several | - | none (spontaneous) | -
Fatty-acid--CoA ligase (isovalerate transport via vectoral Co-A coupling) | ATP [cytosol] + Coenzyme A [cytosol] + H+ [periplasm] + 3-Methylbutanoic acid [periplasm] -> AMP [cytosol] + H+ [cytosol] + Diphosphate [cytosol] + Isovaleryl-CoA [cytosol] | several | - | - | -
Iron (III) transport via ABC system (GTP) (periplasm) | GTP [cytosol] + H2O [cytosol] + Fe3+ [periplasm] -> Fe3+ [cytosol] + GDP [cytosol] + H+ [cytosol] + Phosphate [cytosol] | several | - | NZ_CP050956_1_1452 | -
Enterochelin transport (secretion) | Enterochelin [cytosol] + H+ [periplasm] -> H+ [cytosol] + Enterochelin [periplasm] | several | - | - | -
D-fructuronate transport via proton symport, reversible (periplasm) | D-Fructuronate [periplasm] + H+ [periplasm] <-> D-Fructuronate [cytosol] + H+ [cytosol] | several | - | - | -
L-fucose transport via proton symport (periplasm) | L-Fucose [periplasm] + H+ [periplasm] <-> L-Fucose [cytosol] + H+ [cytosol] | several | - | NZ_CP050956_1_2612 | -
Fumarate transport via proton symport (3 H) (periplasm) | Fumarate [periplasm] + 3 H+ [periplasm] -> Fumarate [cytosol] + 3 H+ [cytosol] | several | - | NZ_CP050956_1_326 | -
Succinate:fumarate antiporter (periplasm) | Succinate [cytosol] + Fumarate [periplasm] <-> Fumarate [cytosol] + Succinate [periplasm] | several | - | NZ_CP050956_1_326 | -
Succintate transport via proton symport (3 H) (periplasm) | 3 H+ [periplasm] + Succinate [periplasm] -> 3 H+ [cytosol] + Succinate [cytosol] | several | - | NZ_CP050956_1_326 | -
Succinate transport out via proton antiport (periplasm) | Succinate [cytosol] + H+ [periplasm] -> H+ [cytosol] + Succinate [periplasm] | several | - | - | -
D-galactose transport in via proton symport (periplasm) | D-Galactose [periplasm] + H+ [periplasm] -> D-Galactose [cytosol] + H+ [cytosol] | several | - | NZ_CP050956_1_1755 | -
D-galacturonate transport via proton symport, reversible (periplasm) | D-Galacturonate [periplasm] + H+ [periplasm] <-> D-Galacturonate [cytosol] + H+ [cytosol] | several | - | - | -
D-gluconate transport via proton symport, reversible (periplasm) | D-Gluconate [periplasm] + H+ [periplasm] <-> D-Gluconate [cytosol] + H+ [cytosol] | several | - | NZ_CP050956_1_3812 | -
D-glucose transport in via proton symport (periplasm) | D-Glucose [periplasm] + H+ [periplasm] -> D-Glucose [cytosol] + H+ [cytosol] | several | - | NZ_CP050956_1_1755 | -
D-glucuronate transport via proton symport, reversible (periplasm) | D-Glucuronate [periplasm] + H+ [periplasm] <-> D-Glucuronate [cytosol] + H+ [cytosol] | several | - | - | -
L-glutamine transport via ABC system (periplasm) | ATP [cytosol] + H2O [cytosol] + L-Glutamine [periplasm] -> ADP [cytosol] + L-Glutamine [cytosol] + H+ [cytosol] + Phosphate [cytosol] | several | 3.6.3.21 | NZ_CP050956_1_871 | -
L-glutamate transport via ABC system (periplasm) | ATP [cytosol] + H2O [cytosol] + L-Glutamate [periplasm] -> ADP [cytosol] + L-Glutamate [cytosol] + H+ [cytosol] + Phosphate [cytosol] | several | 3.6.3.21 | NZ_CP050956_1_392 | -
4-aminobutyrate/glutamate antiport (periplasm) | 4-Aminobutanoate [cytosol] + L-Glutamate [periplasm] <-> L-Glutamate [cytosol] + 4-Aminobutanoate [periplasm] | several | - | NZ_CP050956_1_3382 | -
Glycerol transport via channel (periplasm) | Glycerol [cytosol] <-> Glycerol [periplasm] | several | - | none (spontaneous) | -
Guanosine transport in via proton symport (periplasm) | Guanosine [periplasm] + H+ [periplasm] -> Guanosine [cytosol] + H+ [cytosol] | several | - | - | -
Guanine transport in via proton symport (periplasm) | Guanine [periplasm] + H+ [periplasm] -> Guanine [cytosol] + H+ [cytosol] | several | - | NZ_CP050956_1_4003 | -
H2O transport via diffusion (periplasm) | H2O [periplasm] <-> H2O [cytosol] | several | - | none (spontaneous) | -
Hydrogen transport diffusion (periplasm) | H2 [periplasm] <-> H2 [cytosol] | several | - | none (spontaneous) | -
Hexanoate transport via proton symport, reversible (periplasm) | H+ [periplasm] + Hexanoate (n-C6:0) [periplasm] <-> H+ [cytosol] + Hexanoate (n-C6:0) [cytosol] | several | - | - | -
L-histidine transport via ABC system (periplasm) | ATP [cytosol] + H2O [cytosol] + L-Histidine [periplasm] -> ADP [cytosol] + H+ [cytosol] + L-Histidine [cytosol] + Phosphate [cytosol] | several | 3.6.3.21 | NZ_CP050956_1_237 | -
H+/K+ gastric/non-gastric P-ATPase and ABC ATPase (periplasm) | ATP [cytosol] + H2O [cytosol] + Potassium [periplasm] -> ADP [cytosol] + Potassium [cytosol] + Phosphate [cytosol] + H+ [periplasm] | several | 3.6.3.12 | NZ_CP050956_1_2373 | -
Hypoxanthine transport (periplasm) | Hypoxanthine [periplasm] <-> Hypoxanthine [cytosol] | several | - | - | -
L-idonate transport via proton symport, reversible (periplasm) | H+ [periplasm] + L-Idonate [periplasm] <-> H+ [cytosol] + L-Idonate [cytosol] | several | 3.6.3 | NZ_CP050956_1_3812 | -
L-isoleucine transport via ABC system (periplasm) | ATP [cytosol] + H2O [cytosol] + L-Isoleucine [periplasm] -> ADP [cytosol] + H+ [cytosol] + L-Isoleucine [cytosol] + Phosphate [cytosol] | several | - | NZ_CP050956_1_2982 or NZ_CP050956_1_3384 or (NZ_CP050956_1_2982 and NZ_CP050956_1_3384) | -
KDO(2)-lipid IV A transport via ABC system (periplasm) | ATP [cytosol] + H2O [cytosol] + KDO(2)-lipid IV(A) [cytosol] -> ADP [cytosol] + H+ [cytosol] + Phosphate [cytosol] + KDO(2)-lipid IV(A) [periplasm] | several | - | NZ_CP050956_1_1414 or NZ_CP050956_1_1648 or NZ_CP050956_1_900 | -
L-alanyl-L-glutamate transport in via proton symport (periplasm) | L-alanine-L-glutamate [periplasm] + H+ [periplasm] -> L-alanine-L-glutamate [cytosol] + H+ [cytosol] | several | - | NZ_CP050956_1_261 or NZ_CP050956_1_44 | -
L-cysteate transport via ABC system (periplasm) | ATP [cytosol] + H2O [cytosol] + L-Cysteate [periplasm] -> ADP [cytosol] + H+ [cytosol] + Phosphate [cytosol] + L-Cysteate [cytosol] | several | - | NZ_CP050956_1_17 | -
L-leucine transport via ABC system (periplasm) | ATP [cytosol] + H2O [cytosol] + L-Leucine [periplasm] -> ADP [cytosol] + H+ [cytosol] + L-Leucine [cytosol] + Phosphate [cytosol] | several | - | NZ_CP050956_1_2982 or NZ_CP050956_1_3384 or (NZ_CP050956_1_2982 and NZ_CP050956_1_3384) | -
L-Lyxose transport via proton symport (periplasm) | H+ [periplasm] + L-Lyxose [periplasm] -> H+ [cytosol] + L-Lyxose [cytosol] | several | - | NZ_CP050956_1_3802 | -
Malate transport via proton symport (3 H) (periplasm) | 3 H+ [periplasm] + L-Malate [periplasm] -> 3 H+ [cytosol] + L-Malate [cytosol] | several | - | NZ_CP050956_1_326 | -
Methanol reversible transport via diffusion (periplasm) | Methanol [periplasm] <-> Methanol [cytosol] | several | - | none (spontaneous) | -
Methanesulfonate transport via ABC system (periplasm) | ATP [cytosol] + H2O [cytosol] + Methanesulfonate [periplasm] -> ADP [cytosol] + H+ [cytosol] + Methanesulfonate [cytosol] + Phosphate [cytosol] | several | - | NZ_CP050956_1_17 or NZ_CP050956_1_2755 | -
Nitrogen exchange, diffusion (periplasm) | Nitrogen [periplasm] <-> Nitrogen [cytosol] | several | - | - | -
Nickel transport out via antiport (periplasm) | Nickel [cytosol] + H+ [periplasm] + Potassium [periplasm] -> H+ [cytosol] + Potassium [cytosol] + Nickel [periplasm] | several | - | (NZ_CP050956_1_2892 and NZ_CP050956_1_2893 and NZ_CP050956_1_2894) or (NZ_CP050956_1_3511 and NZ_CP050956_1_3512 and NZ_CP050956_1_3513) or (NZ_CP050956_1_2892 and NZ_CP050956_1_2893 and NZ_CP050956_1_2894 and NZ_CP050956_1_3585) or (NZ_CP050956_1_3511 and NZ_CP050956_1_3512 and NZ_CP050956_1_3513 and NZ_CP050956_1_3585) | -